Results_151015_negative_control_0.25_iMM904_NADcorrected_1127_FTHFLm_g_m_n_c (tlawrence3/Tasmanian-Devil): Glycine and Serine Metabolism
Organism: Saccharomyces cerevisiae S288C
4 reactions and 8 genes.
The model file names no subsystems; reactions are grouped by the subsystem or pathway that their identifiers have in BiGG, VMH, KEGG or MetaCyc, so a group may be only a fragment of its pathway.

1. Alanine glyoxylate aminotransferase  irreversible (R_AGTi), EC 2.6.1.44
   L_Alanine + Glyoxylate => Glycine + Pyruvate  (cytosol)
   Genes: AGX1

2. Glycine hydroxymethyltransferase, reversible (R_GHMT2r), EC 2.1.2.1
   L_Serine + 5 6 7 8 Tetrahydrofolate <=> Glycine + 5 10 Methylenetetrahydrofolate  (cytosol)
   Genes: SHM2

3. Glycine cleavage system  mitochondrial (R_GLYCLm), EC 1.4.4.2, 1.8.1.4, 2.1.2.10
   Glycine + 5 6 7 8 Tetrahydrofolate => CO2 + 5 10 Methylenetetrahydrofolate  (mitochondrion)
   Genes: GCV1 and GCV2 and GCV3 and LPD1

4. L-serine deaminase (R_SERD_L), EC 4.3.1.15, 4.3.1.17, 4.3.1.19
   L_Serine => Pyruvate  (cytosol)
   Genes: CHA1 or SDL1